Generated by homology with MetaCyc database (JunGeng/Microbiota-D3): genome-scale metabolic model of Alistipes sp. HGB5
File Alistipes_sp._HGB5_Metacyc.xml in the GitHub repository JunGeng/Microbiota-D3.
This file was generated using the exportModel function in RAVEN Toolbox 2.0 and OutputSBML in libSBML

The model has 665 reactions, 966 metabolites and 542 genes. Metabolites by compartment: system 966.

Subsystems (reactions, genes):
- Reactions with no subsystem: 218, 193
- tRNA charging: 17, 17
- palmitate biosynthesis II (bacteria and plants): 14, 3
- glycolysis III (from glucose): 11, 11
- Bifidobacterium shunt: 11, 12
- glycolysis I (from glucose 6-phosphate): 10, 10
- L-histidine biosynthesis: 9, 8
- glycolysis II (from fructose 6-phosphate): 9, 9
- heterolactic fermentation: 9, 10
- gluconeogenesis I: 9, 9
- methylerythritol phosphate pathway II: 8, 7
- folate transformations II: 8, 8
- gluconeogenesis III: 8, 8
- formaldehyde assimilation III (dihydroxyacetone cycle): 8, 7
- glycolysis IV (plant cytosol): 8, 8
- gluconeogenesis II (Methanobacterium thermoautotrophicum): 8, 8
- methylerythritol phosphate pathway I: 7, 6
- N10-formyl-tetrahydrofolate biosynthesis: 7, 8
- UDP-N-acetylmuramoyl-pentapeptide biosynthesis II (lysine-containing): 7, 7
- superpathway of glucose and xylose degradation: 7, 8
- Calvin-Benson-Bassham cycle: 7, 6
- L-lysine biosynthesis I: 7, 7
- Rubisco shunt: 7, 6
- flavin biosynthesis I (bacteria and plants): 6, 4
- flavin biosynthesis III (fungi): 6, 4
- purine nucleobases degradation II (anaerobic): 6, 6
- glycerol degradation to butanol: 6, 6
- anaerobic energy metabolism (invertebrates, mitochondrial): 6, 7
- mixed acid fermentation: 6, 6
- formaldehyde assimilation II (assimilatory RuMP Cycle): 6, 5
- glycolysis V (Pyrococcus): 6, 6
- oleate biosynthesis IV (anaerobic): 6, 2
- palmitoleate biosynthesis I (from (5Z)-dodec-5-enoate): 6, 3
- inosine-5'-phosphate biosynthesis II: 5, 5
- folate transformations I: 5, 6
- ppGpp biosynthesis: 5, 3
- Entner-Doudoroff pathway I: 5, 6
- UDP-N-acetylmuramoyl-pentapeptide biosynthesis I (meso-diaminopimelate containing): 5, 5
- 1,3-propanediol biosynthesis (engineered): 5, 5
- incomplete reductive TCA cycle: 5, 8
- pyruvate fermentation to propanoate I: 5, 7
- UMP biosynthesis I: 5, 6
- UMP biosynthesis III: 5, 7
- L-lysine biosynthesis II: 5, 5
- L-lysine biosynthesis VI: 5, 5
- bile acids degradation: 5, 2
- 3-hydroxypropanoate/4-hydroxybutanate cycle: 5, 6
- (5Z)-dodecenoate biosynthesis II: 5, 5
- 8-amino-7-oxononanoate biosynthesis I: 5, 3
- L-isoleucine biosynthesis II: 4, 4
- CMP-8-amino-3,8-dideoxy-D-manno-octulosonate biosynthesis: 4, 4
- inosine-5'-phosphate biosynthesis I: 4, 3
- guanosine ribonucleotides de novo biosynthesis: 4, 4
- L-histidine degradation III: 4, 6
- formaldehyde assimilation I (serine pathway): 4, 4
- 5-aminoimidazole ribonucleotide biosynthesis I: 4, 4
- 5-aminoimidazole ribonucleotide biosynthesis II: 4, 5
- superpathway of 5-aminoimidazole ribonucleotide biosynthesis: 4, 5
- CDP-diacylglycerol biosynthesis III: 4, 4
- UDP-N-acetyl-D-galactosamine biosynthesis II: 4, 5
- anhydromuropeptides recycling I: 4, 4
- sucrose biosynthesis I (from photosynthesis): 4, 5
- D-galactose degradation I (Leloir pathway): 4, 4
- D-galactose degradation V (Leloir pathway): 4, 4
- methylaspartate cycle: 4, 5
- reductive TCA cycle I: 4, 7
- reductive TCA cycle II: 4, 7
- L-arginine biosynthesis IV (archaebacteria): 4, 5
- flavin biosynthesis II (archaea): 4, 4
- pyridoxal 5'-phosphate biosynthesis I: 4, 4
- pyrimidine deoxyribonucleosides salvage: 4, 3
- dTDP-L-rhamnose biosynthesis: 4, 8
- superpathway of fermentation (Chlamydomonas reinhardtii): 4, 5
- UMP biosynthesis II: 4, 5
- L-lysine biosynthesis III: 4, 4
- chorismate biosynthesis from 3-dehydroquinate: 4, 4
- spermidine biosynthesis II: 4, 4
- L-arginine biosynthesis II (acetyl cycle): 4, 5
- L-arginine biosynthesis III (via N-acetyl-L-citrulline): 4, 5
- octanoyl-[acyl-carrier protein] biosynthesis (mitochondria, yeast): 4, 4
- (5Z)-dodecenoate biosynthesis I: 4, 5
- 3-hydroxypropanoate cycle: 4, 5
- 1-butanol autotrophic biosynthesis (engineered): 4, 5
- lipid IVA biosynthesis: 4, 4
- pentose phosphate pathway (non-oxidative branch): 4, 3
- UDP-N-acetyl-D-glucosamine biosynthesis II: 3, 3
- NAD de novo biosynthesis I (from aspartate): 3, 3
- nicotine biosynthesis: 3, 3
- superpathway of nicotine biosynthesis: 3, 3
- L-isoleucine biosynthesis IV: 3, 3
- CMP-3-deoxy-D-manno-octulosonate biosynthesis: 3, 3
- purine ribonucleosides degradation: 3, 1
- inosine-5'-phosphate biosynthesis III: 3, 3
- L-histidine degradation I: 3, 4
- L-histidine degradation II: 3, 4
- L-histidine degradation VI: 3, 4
- L-methionine biosynthesis IV (archaea): 3, 3
- all-trans-farnesol biosynthesis: 3, 2
- stellatic acid biosynthesis: 3, 1
- purine deoxyribonucleosides salvage: 3, 3
- L-citrulline biosynthesis: 3, 4
- L-proline biosynthesis I: 3, 3
- L-proline biosynthesis III: 3, 3
- sucrose biosynthesis II: 3, 3
- Escherichia coli serotype O9a O-antigen biosynthesis: 3, 2
- nucleoside and nucleotide degradation (archaea): 3, 3
- stachyose degradation: 3, 3
- TCA cycle VIII (helicobacter): 3, 6
- L-isoleucine biosynthesis I (from threonine): 3, 3
- L-serine biosynthesis I: 3, 3
- pyrimidine deoxyribonucleotide phosphorylation: 3, 2
- pyrimidine deoxyribonucleotides biosynthesis from CTP: 3, 2
- pyrimidine deoxyribonucleotides de novo biosynthesis I: 3, 2
- pyrimidine deoxyribonucleotides de novo biosynthesis IV: 3, 2
- superpathway of pyrimidine deoxyribonucleotides de novo biosynthesis (E. coli): 3, 2
- dTDP-4-O-demethyl-beta-L-noviose biosynthesis: 3, 6
- dTDP-L-daunosamine biosynthesis: 3, 6
- UTP and CTP de novo biosynthesis: 3, 3
- pyruvate fermentation to butanoate: 3, 3
- L-arginine biosynthesis I (via L-ornithine): 3, 4
- adenosine ribonucleotides de novo biosynthesis: 3, 3
- anaerobic energy metabolism (invertebrates, cytosol): 3, 3
- C4 photosynthetic carbon assimilation cycle, PEPCK type: 3, 3
- nicotine degradation II (pyrrolidine pathway): 3, 2
- cis-vaccenate biosynthesis: 3, 3
- Entner-Doudoroff pathway III (semi-phosphorylative): 3, 3
- photosynthetic 3-hydroxybutanoate biosynthesis (engineered): 3, 3
- Entner-Doudoroff pathway II (non-phosphorylative): 3, 3
- pentose phosphate pathway (partial): 3, 2
- GDP-mannose biosynthesis: 3, 3
- L-cysteine biosynthesis IX (Trichomonas vaginalis): 3, 3
- queuosine biosynthesis: 3, 4
- teichuronic acid biosynthesis (B. subtilis 168): 3, 3
- UDP-N-acetylmuramoyl-pentapeptide biosynthesis III (meso-diaminopimelate containing): 3, 3
- propanoyl CoA degradation I: 3, 4
- UDP-N-acetyl-D-galactosamine biosynthesis III: 2, 2
- UDP-N-acetyl-D-glucosamine biosynthesis I: 2, 2
- Kdo transfer to lipid IVA I: 2, 1
- adenine and adenosine salvage III: 2, 2
- inosine 5'-phosphate degradation: 2, 2
- L-methionine biosynthesis II (plants): 2, 2
- L-threonine biosynthesis: 2, 2
- L-methionine biosynthesis I: 2, 2
- tetrahydrofolate biosynthesis: 2, 2
- guanine and guanosine salvage: 2, 2
- bisabolene biosynthesis (engineered): 2, 1
- trans, trans-farnesyl diphosphate biosynthesis: 2, 1
- L-tryptophan degradation II (via pyruvate): 2, 2
- glycine betaine degradation I: 2, 2
- photorespiration: 2, 3
- muropeptide degradation: 2, 3
- CDP-diacylglycerol biosynthesis I: 2, 2
- CDP-diacylglycerol biosynthesis II: 2, 2
- glucosylglycerol biosynthesis: 2, 2
- L-Ndelta-acetylornithine biosynthesis: 2, 2
- L-ornithine biosynthesis II: 2, 2
- partial TCA cycle (obligate autotrophs): 2, 4
- chitin derivatives degradation: 2, 4
- phytate degradation I: 2, 1
- GDP-glucose biosynthesis: 2, 2
- glucose and glucose-1-phosphate degradation: 2, 2
- glycogen degradation I: 2, 2
- sucrose degradation III (sucrose invertase): 2, 2
- trehalose degradation II (cytosolic): 2, 2
- trehalose degradation V: 2, 2
- 1,4-dihydroxy-6-naphthoate biosynthesis I: 2, 2
- 1,4-dihydroxy-6-naphthoate biosynthesis II: 2, 2
- tetrahydrofolate salvage from 5,10-methenyltetrahydrofolate: 2, 3
- L-phenylalanine biosynthesis III (cytosolic, plants): 2, 2
- D-galactose detoxification: 2, 2
- TCA cycle V (2-oxoglutarate:ferredoxin oxidoreductase): 2, 5
- TCA cycle VII (acetate-producers): 2, 3
- superpathway of glyoxylate cycle and fatty acid degradation: 2, 2
- methyl phomopsenoate biosynthesis: 2, 1
- methylphosphonate degradation II: 2, 1
- flavin biosynthesis IV (mammalian): 2, 1
- conversion of succinate to propanoate: 2, 4
- pyrimidine deoxyribonucleotides de novo biosynthesis II: 2, 2
- pyrimidine deoxyribonucleotides de novo biosynthesis III: 2, 1
- dTDP-3-acetamido-3,6-dideoxy-alpha-D-glucose biosynthesis: 2, 4
- dTDP-3-acetamido-alpha-D-fucose biosynthesis: 2, 4
- dTDP-6-deoxy-alpha-D-allose biosynthesis: 2, 4
- dTDP-D-beta-fucofuranose biosynthesis: 2, 4
- dTDP-D-desosamine biosynthesis: 2, 4
- dTDP-D-forosamine biosynthesis: 2, 4
- dTDP-D-olivose, dTDP-D-oliose and dTDP-D-mycarose biosynthesis: 2, 4
- dTDP-D-ravidosamine and dTDP-4-acetyl-D-ravidosamine biosynthesis: 2, 4
- dTDP-L-megosamine biosynthesis: 2, 4
- dTDP-L-mycarose biosynthesis: 2, 4
- dTDP-L-olivose biosynthesis: 2, 4
- dTDP-N-acetylthomosamine biosynthesis: 2, 4
- dTDP-N-acetylviosamine biosynthesis: 2, 4
- dTDP-alpha-D-mycaminose biosynthesis: 2, 4
- dTDP-beta-L-4-epi-vancosamine biosynthesis: 2, 4
- dTDP-beta-L-digitoxose biosynthesis: 2, 4
- L-alanine degradation II (to D-lactate): 2, 2
- tRNA-uridine 2-thiolation (bacteria): 2, 2
- L-isoleucine biosynthesis III: 2, 2
- L-valine biosynthesis: 2, 2
- pyruvate fermentation to isobutanol (engineered): 2, 2
- type I lipoteichoic acid biosynthesis (S. aureus): 2, 2
- purine deoxyribonucleosides degradation I: 2, 1
- purine deoxyribonucleosides degradation II: 2, 1
- ginsenoside degradation I: 2, 1
- pyrimidine ribonucleosides salvage I: 2, 1
- archaetidylserine and archaetidylethanolamine biosynthesis: 2, 1
- adenosylcobalamin salvage from cobalamin: 2, 2
- cobalamin salvage (eukaryotic): 2, 2
- L-phenylalanine biosynthesis I: 2, 1
- bacilysin biosynthesis: 2, 2
- CMP phosphorylation: 2, 2
- ethylene glycol biosynthesis (engineered): 2, 3
- 3-dehydroquinate biosynthesis II (archaea): 2, 2
- L-homoserine biosynthesis: 2, 2
- ectoine biosynthesis: 2, 2
- grixazone biosynthesis: 2, 2
- norspermidine biosynthesis: 2, 2
- nitric oxide biosynthesis II (mammals): 2, 2
- urea cycle: 2, 2
- UDP-2,3-diacetamido-2,3-dideoxy-alpha-D-mannuronate biosynthesis: 2, 2
- L-methionine degradation I (to L-homocysteine): 2, 2
- S-adenosyl-L-methionine cycle II: 2, 2
- purine nucleobases degradation I (anaerobic): 2, 3
- pyruvate fermentation to acetate IV: 2, 2
- lipoate biosynthesis and incorporation I: 2, 2
- glycogen biosynthesis III (from alpha-maltose 1-phosphate): 2, 2
- nicotine degradation IV: 2, 2
- fatty acid elongation -- saturated: 2, 2
- vancomycin resistance II: 2, 2
- di-trans,poly-cis-undecaprenyl phosphate biosynthesis: 2, 2
- oleandomycin activation/inactivation: 2, 4
- fatty acid biosynthesis initiation III: 2, 2
- mupirocin biosynthesis: 2, 2
- fatty acid biosynthesis initiation II: 2, 3
- superpathway of fatty acid biosynthesis initiation (E. coli): 2, 3
- phosphopantothenate biosynthesis I: 2, 2
- gondoate biosynthesis (anaerobic): 2, 2
- ethylene biosynthesis V (engineered): 2, 2
- aerobic respiration I (cytochrome c): 2, 4
- coenzyme A biosynthesis I (prokaryotic): 2, 1
- fatty acid biosynthesis initiation I: 2, 2
- L-glutamate degradation VII (to butanoate): 2, 3
- reductive monocarboxylic acid cycle: 2, 2
- glycine cleavage: 2, 2
- thiosulfate oxidation III (multienzyme complex): 2, 1
- L-ascorbate biosynthesis I (L-galactose pathway): 2, 2
- L-lysine biosynthesis V: 2, 3
- peptidoglycan biosynthesis III (mycobacteria): 2, 1
- NAD/NADH phosphorylation and dephosphorylation: 2, 4
- NADH to cytochrome bd oxidase electron transfer I: 2, 5
- shinorine biosynthesis: 2, 1
- Arg/N-end rule pathway (eukaryotic): 2, 1
- D-xylose degradation I: 2, 2
- chitin biosynthesis: 2, 2
- starch biosynthesis: 2, 2
- sucrose degradation II (sucrose synthase): 2, 2
- sucrose degradation IV (sucrose phosphorylase): 2, 2
- peptidoglycan biosynthesis I (meso-diaminopimelate containing): 2, 2
- formaldehyde oxidation VII (THF pathway): 2, 2
- formate assimilation into 5,10-methylenetetrahydrofolate: 2, 2
- reductive acetyl coenzyme A pathway I (homoacetogenic bacteria): 2, 2
- hydrogen sulfide biosynthesis II (mammalian): 1, 1
- CMP-legionaminate biosynthesis I: 1, 1
- Kdo transfer to lipid IVA II: 1, 1
- adenosine nucleotides degradation II: 1, 1
- adenosine nucleotides degradation I: 1, 1
- adenine salvage: 1, 1
- L-serine biosynthesis II: 1, 1
- L-methionine biosynthesis III: 1, 1
- L-methionine salvage from L-homocysteine: 1, 1
- 2-amino-3-hydroxycyclopent-2-enone biosynthesis: 1, 1
- guanine and guanosine salvage II: 1, 1
- 6-hydroxymethyl-dihydropterin diphosphate biosynthesis III (Chlamydia): 1, 1
- toxoflavin biosynthesis: 1, 1
- 6-hydroxymethyl-dihydropterin diphosphate biosynthesis I: 1, 1
- 6-hydroxymethyl-dihydropterin diphosphate biosynthesis IV (Plasmodium): 1, 1
- drosopterin and aurodrosopterin biosynthesis: 1, 1
- erythro-tetrahydrobiopterin biosynthesis I: 1, 1
- erythro-tetrahydrobiopterin biosynthesis II: 1, 1
- preQ0 biosynthesis: 1, 1
- tetrahydromonapterin biosynthesis: 1, 1
- threo-tetrahydrobiopterin biosynthesis: 1, 1
- tRNA-uridine 2-thiolation (yeast mitochondria): 1, 1
- (3R)-linalool biosynthesis: 1, 1
- (3S)-linalool biosynthesis: 1, 1
- geranyl diphosphate biosynthesis: 1, 1
- ipsdienol biosynthesis: 1, 1
- linalool biosynthesis I: 1, 1
- mono-trans, poly-cis decaprenyl phosphate biosynthesis: 1, 1
- viridicatumtoxin biosynthesis: 1, 1
- methylglyoxal degradation I: 1, 1
- folate polyglutamylation: 1, 1
- glycine betaine degradation II (mammalian): 1, 1
- glycine biosynthesis I: 1, 1
- L-glutamate biosynthesis III: 1, 3
- nitrate reduction V (assimilatory): 1, 3
- nitrate reduction VI (assimilatory): 1, 3
- GABA shunt: 1, 1
- L-glutamate degradation IV: 1, 1
- L-glutamate degradation IX (via 4-aminobutanoate): 1, 1
- L-glutamine degradation I: 1, 2
- 4,4'-disulfanediyldibutanoate degradation: 1, 1
- N-acetylglucosamine degradation I: 1, 2
- chitin degradation I (archaea): 1, 2
- trehalose degradation I (low osmolarity): 1, 1
- trehalose degradation IV: 1, 1
- Escherichia coli serotype O86 O-antigen biosynthesis: 1, 1
- beta-D-galactosaminyl-(1rarr3)-N-acetyl-alpha-D-galactosamine biosynthesis: 1, 1
- enterobacterial common antigen biosynthesis: 1, 1
- poly(3-O-beta-D-glucopyranosyl-N-acetylgalactosamine 1-phosphate) wall teichoic acid biosynthesis: 1, 1
- poly(glycerol phosphate) wall teichoic acid biosynthesis: 1, 1
- poly(ribitol phosphate) wall teichoic acid biosynthesis I (B. subtilis): 1, 1
- poly(ribitol phosphate) wall teichoic acid biosynthesis II (S. aureus): 1, 1
- anhydromuropeptides recycling II: 1, 1
- guanosine nucleotides degradation III: 1, 1
- TCA cycle I (prokaryotic): 1, 1
- TCA cycle II (plants and fungi): 1, 1
- TCA cycle III (animals): 1, 1
- TCA cycle IV (2-oxoglutarate decarboxylase): 1, 1
- D-serine degradation: 1, 1
- L-cysteine degradation II: 1, 1
- L-serine degradation: 1, 1
- felinine and 3-methyl-3-sulfanylbutan-1-ol biosynthesis: 1, 1
- glutathione-mediated detoxification I: 1, 1
- L-cysteine biosynthesis III (from L-homocysteine): 1, 1
- L-methionine degradation II: 1, 1
- L-threonine degradation I: 1, 1
- hypoglycin biosynthesis: 1, 1
- fucose degradation: 1, 2
- L-arabinose degradation I: 1, 3
- detoxification of reactive carbonyls in chloroplasts: 1, 1
- methylglyoxal degradation III: 1, 1
- brassicicene C biosynthesis: 1, 1
- fusicoccin A biosynthesis: 1, 1
- geranylgeranyl diphosphate biosynthesis: 1, 1
- ophiobolin F biosynthesis: 1, 1
- paspaline biosynthesis: 1, 1
- plaunotol biosynthesis: 1, 1
- polymyxin resistance: 1, 1
- estradiol biosynthesis I (via estrone): 1, 1
- D-allose degradation: 1, 1
- thiazole biosynthesis I (facultative anaerobic bacteria): 1, 1
- thiazole biosynthesis II (aerobic bacteria): 1, 1
- L-tryptophan biosynthesis: 1, 1
- demethylmenaquinol-8 biosynthesis I: 1, 1
- vancomycin resistance I: 1, 1
- phosphatidate metabolism, as a signaling molecule: 1, 1
- guanosine deoxyribonucleotides de novo biosynthesis I: 1, 1
- guanosine deoxyribonucleotides de novo biosynthesis II: 1, 1
- 2'-deoxy-alpha-D-ribose 1-phosphate degradation: 1, 1
- D-arabinose degradation I: 1, 2
- D-arabinose degradation II: 1, 2
- N6-L-threonylcarbamoyladenosine37-modified tRNA biosynthesis: 1, 1
- UTP and CTP dephosphorylation I: 1, 1
- UTP and CTP dephosphorylation II: 1, 1
- L-phenylalanine biosynthesis II: 1, 1
- L-tyrosine biosynthesis I: 1, 1
- L-tyrosine biosynthesis II: 1, 1
- L-tyrosine biosynthesis III: 1, 1
- salinosporamide A biosynthesis: 1, 1
- glycocholate metabolism (bacteria): 1, 1
- acetoin degradation: 1, 1
- tunicamycin biosynthesis: 1, 1
- cardiolipin biosynthesis I: 1, 2
- lactose degradation III: 1, 2
- L-glutamate degradation II: 1, 1
- L-asparagine degradation I: 1, 1
- L-asparagine degradation III (mammalian): 1, 1
- superpathway of L-aspartate and L-asparagine biosynthesis: 1, 1
- L-asparagine biosynthesis II: 1, 1
- melibiose degradation: 1, 1
- L-alanine biosynthesis I: 1, 1
- L-alanine degradation I: 1, 1
- L-alanine degradation IV: 1, 1
- C4 photosynthetic carbon assimilation cycle, NAD-ME type: 1, 1
- L-alanine biosynthesis II: 1, 1
- L-alanine degradation III: 1, 1
- L-threonine degradation II: 1, 1
- ubiquinol-10 biosynthesis (eukaryotic): 1, 1
- ubiquinol-10 biosynthesis (prokaryotic): 1, 1
- fatty acid beta-oxidation (peroxisome, yeast): 1, 1
- fatty acid beta-oxidation I: 1, 1
- fatty acid beta-oxidation II (peroxisome): 1, 1
- fatty acid beta-oxidation VI (peroxisome): 1, 1
- L-cysteine biosynthesis I: 1, 1
- L-homocysteine biosynthesis: 1, 1
- L-ornithine biosynthesis I: 1, 1
- pyruvate fermentation to (R)-acetoin I: 1, 1
- pyruvate fermentation to (R)-acetoin II: 1, 1
- pyruvate fermentation to (S)-acetoin: 1, 1
- L-lysine fermentation to acetate and butanoate: 1, 1
- acetate and ATP formation from acetyl-CoA I: 1, 1
- acetylene degradation: 1, 1
- ethanolamine utilization: 1, 1
- gallate degradation III (anaerobic): 1, 1
- glycine degradation (Stickland reaction): 1, 1
- methanogenesis from acetate: 1, 1
- pyruvate fermentation to acetate II: 1, 1
- alkane biosynthesis II: 1, 1
- wax esters biosynthesis II: 1, 1
- 8-amino-7-oxononanoate biosynthesis III: 1, 1
- gentamicin biosynthesis: 1, 1
- lipoate biosynthesis and incorporation II: 1, 1
- lipoate biosynthesis and incorporation III (Bacillus): 1, 1
- trehalose biosynthesis IV: 1, 1
- S-methyl-5-thio-alpha-D-ribose 1-phosphate degradation I: 1, 1
- nicotine degradation I (pyridine pathway): 1, 1
- D-serine metabolism: 1, 1
- lipoprotein posttranslational modification: 1, 1
- glyoxylate assimilation: 1, 1
- uracil degradation III: 1, 1
- trehalose degradation VI (periplasmic): 1, 1
- D-xylose degradation IV: 1, 2
- ornithine lipid biosynthesis: 1, 1
- procollagen hydroxylation and glycosylation: 1, 1
- aerobic respiration II (cytochrome c) (yeast): 1, 1
- ammonia oxidation IV (autotrophic ammonia oxidizers): 1, 1
- acetate formation from acetyl-CoA (succinate): 1, 2
- succinate fermentation to butanoate: 1, 2
- chitin degradation II (Vibrio): 1, 10
- methylthiopropanoate degradation I (cleavage): 1, 1
- spermidine biosynthesis III: 1, 1
- juvenile hormone III biosynthesis II: 1, 1
- fatty acid biosynthesis (plant mitochondria): 1, 1
- palmitate biosynthesis I (animals and fungi): 1, 1
- alkane biosynthesis I: 1, 1
- isopropanol biosynthesis (engineered): 1, 1
- pyruvate fermentation to acetate I: 1, 1
- pyruvate fermentation to acetate III: 1, 1
- pyruvate fermentation to acetate VI: 1, 1
- pyruvate fermentation to acetate VII: 1, 1
- pyruvate fermentation to acetone: 1, 1
- pyruvate fermentation to butanol I: 1, 1
- pyruvate fermentation to ethanol III: 1, 1
- pyruvate fermentation to hexanol (engineered): 1, 1
- glycine biosynthesis II: 1, 1
- heptadecane biosynthesis: 1, 1
- hydrogen production III: 1, 2
- hydrogen production VI: 1, 2
- hydrogen production VIII: 1, 2
- thiosulfate oxidation IV (multienzyme complex): 1, 1
- coenzyme B/coenzyme M regeneration I (methanophenazine-dependent): 1, 1
- ubiquinol-8 biosynthesis (prokaryotic): 1, 1
- thioredoxin pathway: 1, 1
- 3-dehydroquinate biosynthesis I: 1, 1
- gallate biosynthesis: 1, 1
- quinate degradation I: 1, 1
- quinate degradation II: 1, 1
- acetan biosynthesis: 1, 1
- xanthan biosynthesis: 1, 1
- juvenile hormone III biosynthesis I: 1, 1
- L-cysteine biosynthesis VIII (Thermococcus kodakarensis): 1, 1
- cytidine-5'-diphosphate-glycerol biosynthesis: 1, 1
- arsenate detoxification I (glutaredoxin): 1, 1
- tetrapyrrole biosynthesis I (from glutamate): 1, 1
- glutathione-mediated detoxification II: 1, 1
- L-selenocysteine biosynthesis I (bacteria): 1, 1
- L-selenocysteine biosynthesis II (archaea and eukaryotes): 1, 1
- gamma-glutamyl cycle: 1, 2
- glutathione degradation (DUG pathway - yeast): 1, 2
- glutaminyl-tRNAgln biosynthesis via transamidation: 1, 1
- (R)- and (S)-3-hydroxybutanoate biosynthesis (engineered): 1, 1
- acetyl-CoA fermentation to butanoate II: 1, 1
- ethylmalonyl-CoA pathway: 1, 1
- polyhydroxybutanoate biosynthesis: 1, 1
- limonene degradation III (to perillate): 1, 5
- cephalosporin C biosynthesis: 1, 1
- cis-zeatin biosynthesis: 1, 1
- L-homomethionine biosynthesis: 1, 1
- 3-methylbutanol biosynthesis (engineered): 1, 1
- L-leucine biosynthesis: 1, 1
- Fe(II) oxidation: 1, 3
- NADH to cytochrome bo oxidase electron transfer I: 1, 3
- aerobic respiration III (alternative oxidase pathway): 1, 3
- L-glutamate degradation V (via hydroxyglutarate): 1, 1
- L-glutamate biosynthesis I: 1, 1
- L-glutamine degradation II: 1, 1
- ginsenoside degradation III: 1, 1
- ATP biosynthesis: 1, 1
- coenzyme M biosynthesis II: 1, 1
- peptidoglycan biosynthesis II (staphylococci): 1, 1
- tabtoxinine-beta-lactam biosynthesis: 1, 1
- L-asparagine biosynthesis I: 1, 1
- 5-oxo-L-proline metabolism: 1, 1
- methylglyoxal degradation IV: 1, 1
- methylglyoxal degradation V: 1, 1
- CDP-archaeol biosynthesis: 1, 1
- UDP-N-acetyl-alpha-D-galactosaminuronate biosynthesis: 1, 1
- NADH to fumarate electron transfer: 1, 1
- glycerol-3-phosphate to fumarate electron transfer: 1, 1
- hydrogen to fumarate electron transfer: 1, 1
- glycerol degradation I: 1, 1
- glycerol-3-phosphate shuttle: 1, 1
- glycerophosphodiester degradation: 1, 1
- L-phenylalanine degradation IV (mammalian, via side chain): 1, 1
- penicillin G and penicillin V biosynthesis: 1, 1
- phenylacetate degradation I (aerobic): 1, 1
- phenylacetate degradation II (anaerobic): 1, 1
- alginate biosynthesis II (bacterial): 1, 1
- phosphatidylinositol mannoside biosynthesis: 1, 1
- coenzyme B/coenzyme M regeneration V (formate-dependent): 1, 1
- NADH to cytochrome bd oxidase electron transfer II: 1, 2
- pyruvate to cytochrome bd oxidase electron transfer: 1, 2
- succinate to cytochrome bd oxidase electron transfer: 1, 2
- 5-nitroanthranilate degradation: 1, 1
- gentisate degradation I: 1, 1
- S-methyl-5'-thioadenosine degradation III: 1, 1
- type IV lipoteichoic acid biosynthesis (S. pneumoniae): 1, 1
- ribose phosphorylation: 1, 1
- 5,6-dimethylbenzimidazole biosynthesis I (aerobic): 1, 1
- roseoflavin biosynthesis: 1, 1
- D-arabitol degradation: 1, 1
- xylitol degradation: 1, 1
- xanthine and xanthosine salvage: 1, 1
- pyrimidine ribonucleosides degradation: 1, 1
- urea degradation II: 1, 3
- UDP-alpha-D-glucuronate biosynthesis (from UDP-glucose): 1, 1
- UDP-alpha-D-galactose biosynthesis: 1, 1
- colanic acid building blocks biosynthesis: 1, 1
- mycolyl-arabinogalactan-peptidoglycan complex biosynthesis: 1, 1
- superpathway of UDP-glucose-derived O-antigen building blocks biosynthesis: 1, 1
- methyl tert-butyl ether degradation: 1, 1
- UDP-N-acetyl-D-galactosamine biosynthesis I: 1, 1
- UDP-alpha-D-xylose biosynthesis: 1, 2
- NAD biosynthesis from 2-amino-3-carboxymuconate semialdehyde: 1, 1
- rutin degradation: 1, 1
- pyruvate fermentation to ethanol I: 1, 1
- sucrose degradation V (sucrose alpha-glucosidase): 1, 1
- Methanobacterium thermoautotrophicum biosynthetic metabolism: 1, 1
- L-arginine degradation VI (arginase 2 pathway): 1, 1
- L-ornithine degradation II (Stickland reaction): 1, 1
- L-proline biosynthesis II (from arginine): 1, 1
- nonaprenyl diphosphate biosynthesis I: 1, 1
- PRPP biosynthesis: 1, 1
- 4-amino-2-methyl-5-diphosphomethylpyrimidine biosynthesis (yeast): 1, 1
- allopregnanolone biosynthesis: 1, 1
- cardenolide biosynthesis: 1, 1
- thiamine diphosphate biosynthesis I (E. coli): 1, 2
- thiamine diphosphate biosynthesis II (Bacillus): 1, 2
- thiamine salvage I: 1, 2
- thiamine salvage II: 1, 2
- D-galactosamine and N-acetyl-D-galactosamine degradation: 1, 1
- N-acetyl-D-galactosamine degradation: 1, 1
- galactitol degradation: 1, 1
- lactose and galactose degradation I: 1, 1
- ethylene biosynthesis III (microbes): 1, 1
- reactive oxygen species degradation: 1, 1
- superoxide radicals degradation: 1, 1
- UDP-alpha-D-glucose biosynthesis I: 1, 1
- glycogen biosynthesis I (from ADP-D-Glucose): 1, 1
- glycogen degradation II: 1, 1
- starch degradation III: 1, 1
- starch degradation V: 1, 1
- streptomycin biosynthesis: 1, 1
- beta-(1,4)-mannan degradation: 1, 1
- beta-1,4-D-mannosyl-N-acetyl-D-glucosamine degradation: 1, 1
- 1,5-anhydrofructose degradation: 1, 1
- D-sorbitol biosynthesis I: 1, 1
- formaldehyde oxidation I: 1, 1
- sucrose biosynthesis III: 1, 1
- coenzyme A biosynthesis II (eukaryotic): 1, 1
- 2'-deoxymugineic acid phytosiderophore biosynthesis: 1, 1
- S-adenosyl-L-methionine biosynthesis: 1, 1
- ethylene biosynthesis I (plants): 1, 1
- NAD salvage pathway II (PNC IV cycle): 1, 2
- aliphatic glucosinolate biosynthesis, side chain elongation cycle: 1, 1
- NAD phosphorylation and dephosphorylation: 1, 1
- NAD phosphorylation and transhydrogenation: 1, 1
- NAD/NADP-NADH/NADPH cytosolic interconversion (yeast): 1, 1
- NAD/NADP-NADH/NADPH mitochondrial interconversion (yeast): 1, 1
- N-acetylglucosamine degradation II: 1, 2
- crotonyl-CoA/ethylmalonyl-CoA/hydroxybutyryl-CoA cycle (engineered): 1, 2
- mannitol cycle: 1, 1
- mannitol degradation I: 1, 1
- C4 photosynthetic carbon assimilation cycle, NADP-ME type: 1, 1
- androgen biosynthesis: 1, 1